One subsystem of AGORA2 Cutibacterium acnes HL038PA1, a genome-scale metabolic model of Cutibacterium acnes HL038PA1, version 2.01: 16 reactions and 25 genes.

1. aspartate kinase, irreversible
   L-aspartate + ATP -> 4-Phospho-L-aspartate + ADP  (cytosol)
   Genes: 765085.3.2113.peg

2. aspartate-semialdehyde dehydrogenase, EC 1.2.1.11
   L-Aspartate 4-semialdehyde + NADP+ + phosphate <-> 4-Phospho-L-aspartate + H+ + NADPH  (cytosol)
   Genes: 765085.3.435_2.peg

3. choline dehydrogenase, EC 1.1.1.-, 1.1.1.1
   Choline + NAD+ -> betaine aldehyde + H+ + NADH  (cytosol)
   Genes: HMPREF9583_RS08010 or HMPREF9583_RS01320 or WP_002520445.1 or WP_002520084.1 or HMPREF9583_RS03635 or HMPREF9583_RS10625

4. glycine cleavage complex, EC 2.1.2.10
   S-Aminomethyldihydrolipoylprotein + 5,6,7,8-Tetrahydrofolate -> Dihydrolipolprotein + 5,10-Methylenetetrahydrofolate + Ammonium  (cytosol)
   Genes: ((HMPREF9583_RS05180 or HMPREF9583_RS03585) and HMPREF9583_RS05175) or (WP_002515979.1 or HMPREF9583_RS06890)

5. glycine-cleavage complex, EC 1.8.1.4
   Dihydrolipolprotein + NAD+ -> H+ + Lipoylprotein + NADH  (cytosol)
   Genes: HMPREF9583_RS07010 or (unknown gene and (HMPREF9583_RS03585 or HMPREF9583_RS05180)) or (unknown gene and (HMPREF9583_RS05180 or HMPREF9583_RS03585) and unknown gene)

6. Glycine Hydroxymethyltransferase, Reversible, EC 2.1.2.1
   L-serine + 5,6,7,8-Tetrahydrofolate <-> Glycine + H2O + 5,10-Methylenetetrahydrofolate  (cytosol)
   Genes: 765085.3.386.peg

7. glycine C-acetyltransferase, EC 2.3.1.29
   Acetyl-CoA + Glycine <-> L-2-amino-3-oxobutanoic acid + CoA  (cytosol)
   Genes: 765085.3.357_4.peg

8. homoserine dehydrogenase (NADH), EC 1.1.1.3
   L-homoserine + NAD+ <-> L-Aspartate 4-semialdehyde + H+ + NADH  (cytosol)
   Genes: 765085.3.1913.peg

9. homoserine dehydrogenase (NADPH), EC 1.1.1.3
   L-homoserine + NADP+ <-> L-Aspartate 4-semialdehyde + H+ + NADPH  (cytosol)
   Genes: 765085.3.1913.peg

10. homoserine kinase, EC 2.7.1.39
   ATP + L-homoserine -> ADP + H+ + O-phosphonato-L-homoserine(2-)  (cytosol)
   Genes: 765085.3.1911_6.peg

11. Threonine Synthase, EC 4.2.3.1
   H2O + O-phosphonato-L-homoserine(2-) -> phosphate + L-threonine  (cytosol)
   Genes: 765085.3.1912.peg

12. L-threonine dehydrogenase, EC 1.1.1.103
   NAD+ + L-threonine -> L-2-amino-3-oxobutanoic acid + H+ + NADH  (cytosol)
   Genes: 765085.3.358.peg

13. O-carbamoyl-L-serine ammonia-lyase (decarboxylating; pyruvate-forming)
   H2O + H+ + O-Carbamoyl-L-serine <-> CO2 + 2 Ammonium + Pyruvate  (cytosol)
   Genes: WP_009640196.1

14. 3-Phospho-D-glycerateNAD+ 2-oxidoreductase, EC 1.1.1.95
   3-Phospho-D-glycerate + NAD+ <-> 3-phosphonatooxypyruvate(3-) + H+ + NADH  (cytosol)
   Genes: 765085.3.1928.peg or 765085.3.899.peg

15. Phosphoserine Transaminase, EC 2.6.1.52
   3-phosphonatooxypyruvate(3-) + L-glutamate -> 2-Oxoglutarate + O-Phospho-L-serine  (cytosol)
   Genes: 765085.3.267_2.peg

16. Phosphoserine Phosphatase (L-Serine), EC 3.1.3.3
   H2O + O-Phospho-L-serine -> phosphate + L-serine  (cytosol)
   Genes: 765085.3.2203_4.peg

Subsystem: Glycine, serine, alanine, and threonine metabolism